Inositol phosphate metabolism in Escherichia coli P0304777 7
Subsystem of AGORA2 Escherichia coli P0304777 7, a genome-scale metabolic model of Escherichia coli P0304777 7, version 2.01. It holds 3 reactions and 1 gene.

1. Myo-Inositol 1-Phosphatase (MI1PP), EC 3.1.3.25
   H2O + 1D-myo-inositol 1-phosphate(2-) => myo-inositol + phosphate  (cytosol)
   Genes: ECP03047777_RS11155
   Rhea 27673; KEGG R01185; MetaNetX MNXR101570

2. Myo-Inositol 3-Phosphatase (MI3PP), EC 3.1.3.25
   H2O + 1D-myo-inositol 3-phosphate(2-) => myo-inositol + phosphate  (cytosol)
   Genes: ECP03047777_RS11155
   Rhea 30742; KEGG R01187; MetaNetX MNXR101574

3. Myo-Inositol 4-Phosphatase (MI4PP), EC 3.1.3.25
   H2O + 1D-myo-inositol 4-phosphate(2-) => myo-inositol + phosphate  (cytosol)
   Genes: ECP03047777_RS11155
   Rhea 30738; KEGG R01186; MetaNetX MNXR101579